L-methionine biosynthesis I in an organism or community that the file does not name
Subsystem of filtered-Reactions.tbl (DriesClose/Validation-PaRMMoSaHN), a genome-scale metabolic model of an organism or community that the file does not name. It holds 19 reactions and 5 genes.

reaction | equation | compartment | EC | gene rule | PMID
rxn01304_c0: Succinyl-CoA:L-homoserine O-succinyltransferase | Succinyl-CoA + L-Homoserine => CoA + O-Succinyl-L-homoserine | cytosol | 2.3.1.46 | KDHFCO_11360 | -
rxn01816_c0: O-Succinyl-L-homoserine succinate-lyase (adding cysteine) | H+ + Cystathionine + Succinate <=> L-Cysteine + O-Succinyl-L-homoserine | cytosol | 2.5.1.48 | KDHFCO_00490 or KDHFCO_09215 or KDHFCO_11355 | -
rxn00566_c0: L-Cysteine hydrogen-sulfide-lyase (deaminating; pyruvate-forming) | H2O + L-Cysteine => H+ + Pyruvate + NH3 + H2S | cytosol | 4.4.1.1, 4.2.1.15 | KDHFCO_00490 or KDHFCO_09215 or KDHFCO_11355 | -
rxn01735_c0: L-Cystine L-Cysteine-lyase (deaminating) | H2O + L-Cystine <=> Pyruvate + NH3 + Thiocysteine | cytosol | 4.4.1.1, 4.2.1.15 | KDHFCO_00490 or KDHFCO_09215 or KDHFCO_11355 | -
rxn05957_c0: O4-succinyl-L-homoserine:hydrogen sulfide S-(3-amino-3-carboxypropyl)transferase | H2S + O-Succinyl-L-homoserine <=> Homocysteine + Succinate | cytosol | 2.5.1.48 | KDHFCO_00490 or KDHFCO_09215 or KDHFCO_11355 | -
rxn03383_c0: O4-succinyl-L-homoserine:L-selenocysteine Se-(3-amino-3-carboxypropyl)transferase | Selenocysteine + O-Succinylhomoserine <=> H+ + Succinate + Selenocystathionine | cytosol | 2.5.1.48 | KDHFCO_00490 or KDHFCO_09215 or KDHFCO_11355 | -
rxn15395_c0: O-Succinyl-L-homoserine succinate-lyase (adding cysteine) | L-Cysteine + O-Succinyl-L-homoserine <=> H+ + Succinate + (2R)-2-azaniumyl-4-{[(2R)-2-azaniumyl-2-carboxylatoethyl]sulfanyl}butanoate | cytosol | 2.5.1.48 | KDHFCO_00490 or KDHFCO_09215 or KDHFCO_11355 | -
rxn15166_c0: L-cystathionine L-homocysteine-lyase (deaminating; pyruvate-forming) | H2O + (2R)-2-azaniumyl-4-{[(2R)-2-azaniumyl-2-carboxylatoethyl]sulfanyl}butanoate => Pyruvate + NH3 + Homocysteine | cytosol | 4.4.1.13, 4.4.1.6, 4.4.1.8 | KDHFCO_00490 or KDHFCO_09215 | -
rxn03052_c0: 5-Methyltetrahydropteroyltri-L-glutamate:L-homocysteine S-methyltransferase | Homocysteine + 5-Methyltetrahydropteroyltri-L-glutamate => L-Methionine + Tetrahydropteroyltri-L-glutamate | cytosol | 2.1.1.14 | KDHFCO_06390 | -
rxn16206_c0: 5-methyltetrahydropteroyltri-L-glutamate:L-selenohomocysteine Se-methyltransferase | 5-Methyltetrahydropteroyltri-L-glutamate + Selenohomocysteine <=> Tetrahydropteroyltri-L-glutamate + Selenomethionine | cytosol | 2.1.1.14 | KDHFCO_06390 | -
rxn03379_c0: Selenocystathionine L-homocysteine-lyase (deaminating) | H2O + Selenocystathionine => Pyruvate + NH3 + Selenohomocysteine | cytosol | 4.4.1.13, 4.4.1.6, 4.4.1.8 | KDHFCO_00490 or KDHFCO_09215 | -
rxn03382_c0: O-Acetylhomoserine succinate-lyase (adding cysteine) | Selenocysteine + O-Acetylhomoserine <=> H+ + Acetate + Selenocystathionine | cytosol | 2.5.1.48 | KDHFCO_00490 or KDHFCO_09215 or KDHFCO_11355 | -
rxn02302_c0: O-Acetyl-L-homoserine succinate-lyase (adding cysteine) | O-Acetyl-L-homoserine + L-Cysteine <=> H+ + Acetate + Cystathionine | cytosol | 2.5.1.48 | KDHFCO_00490 or KDHFCO_09215 or KDHFCO_11355 | -
rxn00950_c0: Cystathionine L-homocysteine-lyase (deaminating) | H2O + Cystathionine => Pyruvate + NH3 + Homocysteine | cytosol | 4.4.1.13, 4.4.1.6, 4.4.1.8 | KDHFCO_00490 or KDHFCO_09215 | -
rxn06820_c0: O-phosphorylhomoserine:selenocysteine Se-(3-amino-3-carboxypropyl)transferase | Selenocysteine + O-Phosphorylhomoserine <=> Phosphate + H+ + Selenocystathionine | cytosol | 2.5.1.48 | KDHFCO_00490 or KDHFCO_09215 or KDHFCO_11355 | -
rxn09948_c0: O-succinylhomoserine lyase (methanethiol) | MTTL + O-Succinyl-L-homoserine => H+ + L-Methionine + Succinate | cytosol | 2.5.1.48 | KDHFCO_00490 or KDHFCO_09215 or KDHFCO_11355 | -
rxn06282_c0: S-Alkyl-L-cysteine alkylthiol-lyase (deaminating) | H2O + H+ + S-Alkyl-L-cysteine => Pyruvate + NH3 + Alkyl thiol | cytosol | 4.4.1.13, 4.4.1.6, 4.4.1.8 | KDHFCO_00490 or KDHFCO_09215 | -
rxn06404_c0: RS-CH2-CH(NH3+)COO- thiol-lyase (deaminating) | H2O + H+ + S-Aryl-L-cysteine => Pyruvate + NH3 + RSH | cytosol | 4.4.1.13, 4.4.1.6, 4.4.1.8 | KDHFCO_00490 or KDHFCO_09215 | -
rxn15500_c0: O-phosphorylhomoserine:selenocysteine Se-(3-amino-3-carboxypropyl)transferase | O-Phospho-L-homoserine + Selenocysteine => Phosphate + Selenocystathionine | cytosol | 2.5.1.48 | KDHFCO_00490 or KDHFCO_09215 or KDHFCO_11355 | -